# Fatty acid metabolism - Escherichia coli DH1
KEGG pathway edh01212
Organism: Escherichia coli DH1 (Prokaryotes > Bacteria > Enterobacteria > Escherichia)
Derived from the reference map by orthology, which does not show that the pathway is active here.
Class: Pathway map

[Fatty acid biosynthesis, elongation (module M00083, complete in this genome)]
(1) Acetyl-[acyl-carrier protein] + Malonyl-[acyl-carrier protein] => Acetoacetyl-[acp]. Acetyl-[acyl-carrier protein] + Malonyl-[acyl-carrier protein] <=> Acetoacetyl-[acp] + CO2 + Acyl-carrier protein (R04355, EC 2.3.1.179, 2.3.1.41). Catalysed by 3-oxoacyl-[acyl-carrier-protein] synthase I: EcDH1_1333; 3-oxoacyl-[acyl-carrier-protein] synthase II: EcDH1_2552.
(2) Acetoacetyl-[acp] => (3R)-3-Hydroxybutanoyl-[acyl-carrier protein]. (3R)-3-Hydroxybutanoyl-[acyl-carrier protein] + NADP+ <=> Acetoacetyl-[acp] + NADPH + H+ (R04533, EC 1.1.1.100). Catalysed by 3-oxoacyl-[acyl-carrier protein] reductase: EcDH1_2554.
(3) (3R)-3-Hydroxybutanoyl-[acyl-carrier protein] => But-2-enoyl-[acyl-carrier protein]. (3R)-3-Hydroxybutanoyl-[acyl-carrier protein] <=> But-2-enoyl-[acyl-carrier protein] + H2O (R04428, EC 4.2.1.59). Catalysed by 3-hydroxyacyl-[acyl-carrier protein] dehydratase / trans-2-decenoyl-[acyl-carrier protein] isomerase: EcDH1_2689.
(4) But-2-enoyl-[acyl-carrier protein] => Butyryl-[acp]. Butyryl-[acp] + NAD+ <=> But-2-enoyl-[acyl-carrier protein] + NADH + H+ (R04429, EC 1.3.1.9). Catalysed by enoyl-[acyl-carrier protein] reductase I: EcDH1_2358. Alternatively: Butyryl-[acp] + NADP+ <=> But-2-enoyl-[acyl-carrier protein] + NADPH + H+ (R04430, EC 1.3.1.10). Catalysed by enoyl-[acyl-carrier protein] reductase I: EcDH1_2358.
(5) Butyryl-[acp] + Malonyl-[acyl-carrier protein] => 3-Oxohexanoyl-[acp]. Butyryl-[acp] + Malonyl-[acyl-carrier protein] <=> 3-Oxohexanoyl-[acp] + CO2 + Acyl-carrier protein (R04952, EC 2.3.1.179, 2.3.1.41). Catalysed by 3-oxoacyl-[acyl-carrier-protein] synthase I: EcDH1_1333; 3-oxoacyl-[acyl-carrier-protein] synthase II: EcDH1_2552.
(6) 3-Oxohexanoyl-[acp] => (3R)-3-Hydroxyhexanoyl-[acyl-carrier protein]. (3R)-3-Hydroxyhexanoyl-[acyl-carrier protein] + NADP+ <=> 3-Oxohexanoyl-[acp] + NADPH + H+ (R04953, EC 1.1.1.100). Catalysed by 3-oxoacyl-[acyl-carrier protein] reductase: EcDH1_2554.
(7) (3R)-3-Hydroxyhexanoyl-[acyl-carrier protein] => trans-Hex-2-enoyl-[acp]. (3R)-3-Hydroxyhexanoyl-[acyl-carrier protein] <=> trans-Hex-2-enoyl-[acp] + H2O (R04954, EC 4.2.1.59). Catalysed by 3-hydroxyacyl-[acyl-carrier protein] dehydratase / trans-2-decenoyl-[acyl-carrier protein] isomerase: EcDH1_2689.
(8) trans-Hex-2-enoyl-[acp] => Hexanoyl-[acp]. Hexanoyl-[acp] + NAD+ <=> trans-Hex-2-enoyl-[acp] + NADH + H+ (R04955, EC 1.3.1.9). Catalysed by enoyl-[acyl-carrier protein] reductase I: EcDH1_2358. Alternatively: Hexanoyl-[acp] + NADP+ <=> trans-Hex-2-enoyl-[acp] + NADPH + H+ (R04956, EC 1.3.1.10). Catalysed by enoyl-[acyl-carrier protein] reductase I: EcDH1_2358.
(9) Hexanoyl-[acp] + Malonyl-[acyl-carrier protein] => 3-Oxooctanoyl-[acp]. Hexanoyl-[acp] + Malonyl-[acyl-carrier protein] <=> 3-Oxooctanoyl-[acp] + CO2 + Acyl-carrier protein (R04957, EC 2.3.1.179, 2.3.1.41). Catalysed by 3-oxoacyl-[acyl-carrier-protein] synthase I: EcDH1_1333; 3-oxoacyl-[acyl-carrier-protein] synthase II: EcDH1_2552.
(10) 3-Oxooctanoyl-[acp] => (3R)-3-Hydroxyoctanoyl-[acyl-carrier protein]. (3R)-3-Hydroxyoctanoyl-[acyl-carrier protein] + NADP+ <=> 3-Oxooctanoyl-[acp] + NADPH + H+ (R04536, EC 1.1.1.100). Catalysed by 3-oxoacyl-[acyl-carrier protein] reductase: EcDH1_2554.
(11) (3R)-3-Hydroxyoctanoyl-[acyl-carrier protein] => trans-Oct-2-enoyl-[acp]. (3R)-3-Hydroxyoctanoyl-[acyl-carrier protein] <=> trans-Oct-2-enoyl-[acp] + H2O (R04537, EC 4.2.1.59). Catalysed by 3-hydroxyacyl-[acyl-carrier protein] dehydratase / trans-2-decenoyl-[acyl-carrier protein] isomerase: EcDH1_2689.
(12) trans-Oct-2-enoyl-[acp] => Octanoyl-[acp]. Octanoyl-[acp] + NAD+ <=> trans-Oct-2-enoyl-[acp] + NADH + H+ (R04958, EC 1.3.1.9). Catalysed by enoyl-[acyl-carrier protein] reductase I: EcDH1_2358. Alternatively: Octanoyl-[acp] + NADP+ <=> trans-Oct-2-enoyl-[acp] + NADPH + H+ (R04959, EC 1.3.1.10). Catalysed by enoyl-[acyl-carrier protein] reductase I: EcDH1_2358.
(13) Octanoyl-[acp] + Malonyl-[acyl-carrier protein] => 3-Oxodecanoyl-[acp]. Octanoyl-[acp] + Malonyl-[acyl-carrier protein] <=> 3-Oxodecanoyl-[acp] + CO2 + Acyl-carrier protein (R04960, EC 2.3.1.179, 2.3.1.41). Catalysed by 3-oxoacyl-[acyl-carrier-protein] synthase I: EcDH1_1333; 3-oxoacyl-[acyl-carrier-protein] synthase II: EcDH1_2552.
(14) 3-Oxodecanoyl-[acp] => (3R)-3-Hydroxydecanoyl-[acyl-carrier protein]. (3R)-3-Hydroxydecanoyl-[acyl-carrier protein] + NADP+ <=> 3-Oxodecanoyl-[acp] + NADPH (R04534, EC 1.1.1.100). Catalysed by 3-oxoacyl-[acyl-carrier protein] reductase: EcDH1_2554.
(15) (3R)-3-Hydroxydecanoyl-[acyl-carrier protein] => trans-Dec-2-enoyl-[acp]. (3R)-3-Hydroxydecanoyl-[acyl-carrier protein] <=> trans-Dec-2-enoyl-[acp] + H2O (R04535, EC 4.2.1.59). Catalysed by 3-hydroxyacyl-[acyl-carrier protein] dehydratase / trans-2-decenoyl-[acyl-carrier protein] isomerase: EcDH1_2689.
(16) trans-Dec-2-enoyl-[acp] => Decanoyl-[acp]. Decanoyl-[acp] + NAD+ <=> trans-Dec-2-enoyl-[acp] + NADH + H+ (R04961, EC 1.3.1.9). Catalysed by enoyl-[acyl-carrier protein] reductase I: EcDH1_2358. Alternatively: Decanoyl-[acp] + NADP+ <=> trans-Dec-2-enoyl-[acp] + NADPH + H+ (R04962, EC 1.3.1.10). Catalysed by enoyl-[acyl-carrier protein] reductase I: EcDH1_2358.
(17) Decanoyl-[acp] + Malonyl-[acyl-carrier protein] => 3-Oxododecanoyl-[acp]. Decanoyl-[acp] + Malonyl-[acyl-carrier protein] <=> 3-Oxododecanoyl-[acp] + CO2 + Acyl-carrier protein (R04963, EC 2.3.1.179, 2.3.1.41). Catalysed by 3-oxoacyl-[acyl-carrier-protein] synthase I: EcDH1_1333; 3-oxoacyl-[acyl-carrier-protein] synthase II: EcDH1_2552.
(18) 3-Oxododecanoyl-[acp] => (3R)-3-Hydroxydodecanoyl-[acyl-carrier protein]. (3R)-3-Hydroxydodecanoyl-[acyl-carrier protein] + NADP+ <=> 3-Oxododecanoyl-[acp] + NADPH + H+ (R04964, EC 1.1.1.100). Catalysed by 3-oxoacyl-[acyl-carrier protein] reductase: EcDH1_2554.
(19) (3R)-3-Hydroxydodecanoyl-[acyl-carrier protein] => trans-Dodec-2-enoyl-[acp]. (3R)-3-Hydroxydodecanoyl-[acyl-carrier protein] <=> trans-Dodec-2-enoyl-[acp] + H2O (R04965, EC 4.2.1.59). Catalysed by 3-hydroxyacyl-[acyl-carrier protein] dehydratase / trans-2-decenoyl-[acyl-carrier protein] isomerase: EcDH1_2689.
(20) trans-Dodec-2-enoyl-[acp] => Dodecanoyl-[acyl-carrier protein]. Dodecanoyl-[acyl-carrier protein] + NAD+ <=> trans-Dodec-2-enoyl-[acp] + NADH + H+ (R04724, EC 1.3.1.9). Catalysed by enoyl-[acyl-carrier protein] reductase I: EcDH1_2358. Alternatively: Dodecanoyl-[acyl-carrier protein] + NADP+ <=> trans-Dodec-2-enoyl-[acp] + NADPH + H+ (R04725, EC 1.3.1.10). Catalysed by enoyl-[acyl-carrier protein] reductase I: EcDH1_2358.
(21) Dodecanoyl-[acyl-carrier protein] + Malonyl-[acyl-carrier protein] => 3-Oxotetradecanoyl-[acp]. Dodecanoyl-[acyl-carrier protein] + Malonyl-[acyl-carrier protein] <=> 3-Oxotetradecanoyl-[acp] + CO2 + Acyl-carrier protein (R04726, EC 2.3.1.179, 2.3.1.41). Catalysed by 3-oxoacyl-[acyl-carrier-protein] synthase I: EcDH1_1333; 3-oxoacyl-[acyl-carrier-protein] synthase II: EcDH1_2552.
(22) 3-Oxotetradecanoyl-[acp] => (3R)-3-Hydroxytetradecanoyl-[acyl-carrier protein]. (3R)-3-Hydroxytetradecanoyl-[acyl-carrier protein] + NADP+ <=> 3-Oxotetradecanoyl-[acp] + NADPH + H+ (R04566, EC 1.1.1.100). Catalysed by 3-oxoacyl-[acyl-carrier protein] reductase: EcDH1_2554.
(23) (3R)-3-Hydroxytetradecanoyl-[acyl-carrier protein] => trans-Tetradec-2-enoyl-[acp]. (3R)-3-Hydroxytetradecanoyl-[acyl-carrier protein] <=> trans-Tetradec-2-enoyl-[acp] + H2O (R04568, EC 4.2.1.59). Catalysed by 3-hydroxyacyl-[acyl-carrier protein] dehydratase / trans-2-decenoyl-[acyl-carrier protein] isomerase: EcDH1_2689.
(24) trans-Tetradec-2-enoyl-[acp] => Tetradecanoyl-[acp]. Tetradecanoyl-[acp] + NAD+ <=> trans-Tetradec-2-enoyl-[acp] + NADH + H+ (R04966, EC 1.3.1.9). Catalysed by enoyl-[acyl-carrier protein] reductase I: EcDH1_2358. Alternatively: Tetradecanoyl-[acp] + NADP+ <=> trans-Tetradec-2-enoyl-[acp] + NADPH + H+ (R04967, EC 1.3.1.10). Catalysed by enoyl-[acyl-carrier protein] reductase I: EcDH1_2358.
(25) Tetradecanoyl-[acp] + Malonyl-[acyl-carrier protein] => 3-Oxohexadecanoyl-[acp]. Tetradecanoyl-[acp] + Malonyl-[acyl-carrier protein] <=> 3-Oxohexadecanoyl-[acp] + CO2 + Acyl-carrier protein (R04968, EC 2.3.1.179, 2.3.1.41). Catalysed by 3-oxoacyl-[acyl-carrier-protein] synthase I: EcDH1_1333; 3-oxoacyl-[acyl-carrier-protein] synthase II: EcDH1_2552.
(26) 3-Oxohexadecanoyl-[acp] => (3R)-3-Hydroxypalmitoyl-[acyl-carrier protein]. (3R)-3-Hydroxypalmitoyl-[acyl-carrier protein] + NADP+ <=> 3-Oxohexadecanoyl-[acp] + NADPH + H+ (R04543, EC 1.1.1.100). Catalysed by 3-oxoacyl-[acyl-carrier protein] reductase: EcDH1_2554.
(27) (3R)-3-Hydroxypalmitoyl-[acyl-carrier protein] => trans-Hexadec-2-enoyl-[acp]. (3R)-3-Hydroxypalmitoyl-[acyl-carrier protein] <=> trans-Hexadec-2-enoyl-[acp] + H2O (R04544, EC 4.2.1.59). Catalysed by 3-hydroxyacyl-[acyl-carrier protein] dehydratase / trans-2-decenoyl-[acyl-carrier protein] isomerase: EcDH1_2689.
(28) trans-Hexadec-2-enoyl-[acp] => Hexadecanoyl-[acp]. Hexadecanoyl-[acp] + NAD+ <=> trans-Hexadec-2-enoyl-[acp] + NADH + H+ (R04969, EC 1.3.1.9). Catalysed by enoyl-[acyl-carrier protein] reductase I: EcDH1_2358. Alternatively: Hexadecanoyl-[acp] + NADP+ <=> trans-Hexadec-2-enoyl-[acp] + NADPH + H+ (R04970, EC 1.3.1.10). Catalysed by enoyl-[acyl-carrier protein] reductase I: EcDH1_2358.

[beta-Oxidation (module M00087, complete in this genome)]
(1) Palmitoyl-CoA => trans-Hexadec-2-enoyl-CoA. Palmitoyl-CoA + FAD <=> trans-Hexadec-2-enoyl-CoA + FADH2 (R01279, EC 1.3.99.-). Catalysed by acyl-CoA dehydrogenase: EcDH1_3386.
(2) trans-Hexadec-2-enoyl-CoA <=> (S)-3-Hydroxyhexadecanoyl-CoA. (S)-3-Hydroxyhexadecanoyl-CoA <=> trans-Hexadec-2-enoyl-CoA + H2O (R04738, EC 4.2.1.17). Catalysed by enoyl-CoA hydratase: EcDH1_2252; 3-hydroxyacyl-CoA dehydrogenase / enoyl-CoA hydratase / 3-hydroxybutyryl-CoA epimerase: EcDH1_1316; 3-hydroxyacyl-CoA dehydrogenase / enoyl-CoA hydratase / 3-hydroxybutyryl-CoA epimerase / enoyl-CoA isomerase: EcDH1_4135.
(3) (S)-3-Hydroxyhexadecanoyl-CoA <=> 3-Oxopalmitoyl-CoA. (S)-3-Hydroxyhexadecanoyl-CoA + NAD+ <=> 3-Oxopalmitoyl-CoA + NADH + H+ (R04737, EC 1.1.1.35). Catalysed by 3-hydroxyacyl-CoA dehydrogenase / enoyl-CoA hydratase / 3-hydroxybutyryl-CoA epimerase: EcDH1_1316; 3-hydroxyacyl-CoA dehydrogenase / enoyl-CoA hydratase / 3-hydroxybutyryl-CoA epimerase / enoyl-CoA isomerase: EcDH1_4135.
(4) 3-Oxopalmitoyl-CoA <=> Tetradecanoyl-CoA + Acetyl-CoA. Tetradecanoyl-CoA + Acetyl-CoA <=> CoA + 3-Oxopalmitoyl-CoA (R03991, EC 2.3.1.16). Catalysed by acetyl-CoA acyltransferase: EcDH1_1315, EcDH1_4136.
(5) Tetradecanoyl-CoA => trans-Tetradec-2-enoyl-CoA. Tetradecanoyl-CoA + FAD <=> trans-Tetradec-2-enoyl-CoA + FADH2 (R03990, EC 1.3.99.-). Catalysed by acyl-CoA dehydrogenase: EcDH1_3386.
(6) trans-Tetradec-2-enoyl-CoA <=> (S)-3-Hydroxytetradecanoyl-CoA. (S)-3-Hydroxytetradecanoyl-CoA <=> trans-Tetradec-2-enoyl-CoA + H2O (R04740, EC 4.2.1.17). Catalysed by enoyl-CoA hydratase: EcDH1_2252; 3-hydroxyacyl-CoA dehydrogenase / enoyl-CoA hydratase / 3-hydroxybutyryl-CoA epimerase: EcDH1_1316; 3-hydroxyacyl-CoA dehydrogenase / enoyl-CoA hydratase / 3-hydroxybutyryl-CoA epimerase / enoyl-CoA isomerase: EcDH1_4135.
(7) (S)-3-Hydroxytetradecanoyl-CoA <=> 3-Oxotetradecanoyl-CoA. (S)-3-Hydroxytetradecanoyl-CoA + NAD+ <=> 3-Oxotetradecanoyl-CoA + NADH (R04739, EC 1.1.1.35). Catalysed by 3-hydroxyacyl-CoA dehydrogenase / enoyl-CoA hydratase / 3-hydroxybutyryl-CoA epimerase: EcDH1_1316; 3-hydroxyacyl-CoA dehydrogenase / enoyl-CoA hydratase / 3-hydroxybutyryl-CoA epimerase / enoyl-CoA isomerase: EcDH1_4135.
(8) 3-Oxotetradecanoyl-CoA <=> Lauroyl-CoA + Acetyl-CoA. Lauroyl-CoA + Acetyl-CoA <=> CoA + 3-Oxotetradecanoyl-CoA (R03858, EC 2.3.1.16). Catalysed by acetyl-CoA acyltransferase: EcDH1_1315, EcDH1_4136.
(9) Lauroyl-CoA => 2-trans-Dodecenoyl-CoA. Lauroyl-CoA + FAD <=> 2-trans-Dodecenoyl-CoA + FADH2 (R03857, EC 1.3.99.-). Catalysed by acyl-CoA dehydrogenase: EcDH1_3386.
(10) 2-trans-Dodecenoyl-CoA <=> (S)-3-Hydroxydodecanoyl-CoA. (S)-3-Hydroxydodecanoyl-CoA <=> 2-trans-Dodecenoyl-CoA + H2O (R04170, EC 4.2.1.17). Catalysed by enoyl-CoA hydratase: EcDH1_2252; 3-hydroxyacyl-CoA dehydrogenase / enoyl-CoA hydratase / 3-hydroxybutyryl-CoA epimerase: EcDH1_1316; 3-hydroxyacyl-CoA dehydrogenase / enoyl-CoA hydratase / 3-hydroxybutyryl-CoA epimerase / enoyl-CoA isomerase: EcDH1_4135.
(11) (S)-3-Hydroxydodecanoyl-CoA <=> 3-Oxododecanoyl-CoA. (S)-3-Hydroxydodecanoyl-CoA + NAD+ <=> 3-Oxododecanoyl-CoA + NADH + H+ (R04741, EC 1.1.1.35). Catalysed by 3-hydroxyacyl-CoA dehydrogenase / enoyl-CoA hydratase / 3-hydroxybutyryl-CoA epimerase: EcDH1_1316; 3-hydroxyacyl-CoA dehydrogenase / enoyl-CoA hydratase / 3-hydroxybutyryl-CoA epimerase / enoyl-CoA isomerase: EcDH1_4135.
(12) 3-Oxododecanoyl-CoA <=> Decanoyl-CoA + Acetyl-CoA. Decanoyl-CoA + Acetyl-CoA <=> CoA + 3-Oxododecanoyl-CoA (R04742, EC 2.3.1.16). Catalysed by acetyl-CoA acyltransferase: EcDH1_1315, EcDH1_4136.
(13) Decanoyl-CoA => trans-Dec-2-enoyl-CoA. Decanoyl-CoA + FAD <=> trans-Dec-2-enoyl-CoA + FADH2 (R04754, EC 1.3.99.-). Catalysed by acyl-CoA dehydrogenase: EcDH1_3386.
(14) trans-Dec-2-enoyl-CoA <=> (S)-Hydroxydecanoyl-CoA. (S)-Hydroxydecanoyl-CoA <=> trans-Dec-2-enoyl-CoA + H2O (R04744, EC 4.2.1.17). Catalysed by enoyl-CoA hydratase: EcDH1_2252; 3-hydroxyacyl-CoA dehydrogenase / enoyl-CoA hydratase / 3-hydroxybutyryl-CoA epimerase: EcDH1_1316; 3-hydroxyacyl-CoA dehydrogenase / enoyl-CoA hydratase / 3-hydroxybutyryl-CoA epimerase / enoyl-CoA isomerase: EcDH1_4135.
(15) (S)-Hydroxydecanoyl-CoA <=> 3-Oxodecanoyl-CoA. Reaction R04743. No gene is listed for this step.
(16) 3-Oxodecanoyl-CoA <=> Octanoyl-CoA + Acetyl-CoA. Octanoyl-CoA + Acetyl-CoA <=> CoA + 3-Oxodecanoyl-CoA (R03778, EC 2.3.1.16). Catalysed by acetyl-CoA acyltransferase: EcDH1_1315, EcDH1_4136.
(17) Octanoyl-CoA => trans-Oct-2-enoyl-CoA. Octanoyl-CoA + FAD <=> trans-Oct-2-enoyl-CoA + FADH2 (R03777, EC 1.3.99.-). Catalysed by acyl-CoA dehydrogenase: EcDH1_3386.
(18) trans-Oct-2-enoyl-CoA <=> (S)-3-Hydroxyoctanoyl-CoA. (S)-3-Hydroxyoctanoyl-CoA <=> trans-Oct-2-enoyl-CoA + H2O (R04746, EC 4.2.1.17). Catalysed by enoyl-CoA hydratase: EcDH1_2252; 3-hydroxyacyl-CoA dehydrogenase / enoyl-CoA hydratase / 3-hydroxybutyryl-CoA epimerase: EcDH1_1316; 3-hydroxyacyl-CoA dehydrogenase / enoyl-CoA hydratase / 3-hydroxybutyryl-CoA epimerase / enoyl-CoA isomerase: EcDH1_4135.
(19) (S)-3-Hydroxyoctanoyl-CoA <=> 3-Oxooctanoyl-CoA. (S)-3-Hydroxyoctanoyl-CoA + NAD+ <=> 3-Oxooctanoyl-CoA + NADH + H+ (R04745, EC 1.1.1.35). Catalysed by 3-hydroxyacyl-CoA dehydrogenase / enoyl-CoA hydratase / 3-hydroxybutyryl-CoA epimerase: EcDH1_1316; 3-hydroxyacyl-CoA dehydrogenase / enoyl-CoA hydratase / 3-hydroxybutyryl-CoA epimerase / enoyl-CoA isomerase: EcDH1_4135.
(20) 3-Oxooctanoyl-CoA <=> Hexanoyl-CoA + Acetyl-CoA. Hexanoyl-CoA + Acetyl-CoA <=> CoA + 3-Oxooctanoyl-CoA (R04747, EC 2.3.1.16). Catalysed by acetyl-CoA acyltransferase: EcDH1_1315, EcDH1_4136.
(21) Hexanoyl-CoA => trans-Hex-2-enoyl-CoA. Hexanoyl-CoA + FAD <=> trans-Hex-2-enoyl-CoA + FADH2 (R04751, EC 1.3.99.-). Catalysed by acyl-CoA dehydrogenase: EcDH1_3386.
(22) trans-Hex-2-enoyl-CoA <=> (S)-Hydroxyhexanoyl-CoA. (S)-Hydroxyhexanoyl-CoA <=> trans-Hex-2-enoyl-CoA + H2O (R04749, EC 4.2.1.17). Catalysed by enoyl-CoA hydratase: EcDH1_2252; 3-hydroxyacyl-CoA dehydrogenase / enoyl-CoA hydratase / 3-hydroxybutyryl-CoA epimerase: EcDH1_1316; 3-hydroxyacyl-CoA dehydrogenase / enoyl-CoA hydratase / 3-hydroxybutyryl-CoA epimerase / enoyl-CoA isomerase: EcDH1_4135.
(23) (S)-Hydroxyhexanoyl-CoA <=> 3-Oxohexanoyl-CoA. (S)-Hydroxyhexanoyl-CoA + NAD+ <=> 3-Oxohexanoyl-CoA + NADH + H+ (R04748, EC 1.1.1.35). Catalysed by 3-hydroxyacyl-CoA dehydrogenase / enoyl-CoA hydratase / 3-hydroxybutyryl-CoA epimerase: EcDH1_1316; 3-hydroxyacyl-CoA dehydrogenase / enoyl-CoA hydratase / 3-hydroxybutyryl-CoA epimerase / enoyl-CoA isomerase: EcDH1_4135.
(24) 3-Oxohexanoyl-CoA <=> Butanoyl-CoA + Acetyl-CoA. Acetyl-CoA + Butanoyl-CoA <=> CoA + 3-Oxohexanoyl-CoA (R01177, EC 2.3.1.16, 2.3.1.9). Catalysed by acetyl-CoA C-acetyltransferase: EcDH1_0846, EcDH1_1434; acetyl-CoA acyltransferase: EcDH1_1315, EcDH1_4136.
(25) Butanoyl-CoA <=> Crotonoyl-CoA. Butanoyl-CoA + FAD <=> FADH2 + Crotonoyl-CoA (R01175, EC 1.3.99.-). Catalysed by acyl-CoA dehydrogenase: EcDH1_3386.
(26) Crotonoyl-CoA <=> (S)-3-Hydroxybutanoyl-CoA. (S)-3-Hydroxybutanoyl-CoA <=> Crotonoyl-CoA + H2O (R03026, EC 4.2.1.17). Catalysed by enoyl-CoA hydratase: EcDH1_2252; 3-hydroxyacyl-CoA dehydrogenase / enoyl-CoA hydratase / 3-hydroxybutyryl-CoA epimerase: EcDH1_1316; 3-hydroxyacyl-CoA dehydrogenase / enoyl-CoA hydratase / 3-hydroxybutyryl-CoA epimerase / enoyl-CoA isomerase: EcDH1_4135.
(27) (S)-3-Hydroxybutanoyl-CoA <=> Acetoacetyl-CoA. (S)-3-Hydroxybutanoyl-CoA + NAD+ <=> Acetoacetyl-CoA + NADH + H+ (R01975, EC 1.1.1.35). Catalysed by 3-hydroxyacyl-CoA dehydrogenase / enoyl-CoA hydratase / 3-hydroxybutyryl-CoA epimerase: EcDH1_1316; 3-hydroxyacyl-CoA dehydrogenase / enoyl-CoA hydratase / 3-hydroxybutyryl-CoA epimerase / enoyl-CoA isomerase: EcDH1_4135.
(28) Acetoacetyl-CoA <=> Acetyl-CoA. 2 Acetyl-CoA <=> CoA + Acetoacetyl-CoA (R00238, EC 2.3.1.16, 2.3.1.9). Catalysed by acetyl-CoA C-acetyltransferase: EcDH1_0846, EcDH1_1434; acetyl-CoA acyltransferase: EcDH1_1315, EcDH1_4136.

[Fatty acid biosynthesis, initiation (module M00082, complete in this genome)]
(1) Acetyl-CoA => Malonyl-CoA. ATP + Acetyl-CoA + HCO3- <=> ADP + Orthophosphate + Malonyl-CoA (R00742, EC 6.4.1.2). Catalysed by acetyl-CoA carboxylase, biotin carboxylase subunit: EcDH1_0450; acetyl-CoA carboxylase carboxyl transferase subunit alpha: EcDH1_3418; acetyl-CoA carboxylase carboxyl transferase subunit beta: EcDH1_1340; acetyl-CoA carboxylase biotin carboxyl carrier protein: EcDH1_0451.
(2) Malonyl-CoA => Malonyl-[acyl-carrier protein]. Malonyl-CoA + Acyl-carrier protein <=> CoA + Malonyl-[acyl-carrier protein] (R01626, EC 2.3.1.39). Catalysed by [acyl-carrier-protein] S-malonyltransferase: EcDH1_2555.
(3) From the substrate of step 1: Acetyl-CoA => Acetyl-[acyl-carrier protein]. Reaction R01624. No gene is listed for this step.
(4) Acetyl-[acyl-carrier protein] + Malonyl-[acyl-carrier protein] => Acetoacetyl-[acp]. Reaction R04355 (EcDH1_1333, EcDH1_2552), as in step 1 of module M00083.
* Alternative to steps 3-4: Acetyl-CoA + Malonyl-[acyl-carrier protein] => Acetoacetyl-[acp]. Acetyl-CoA + Malonyl-[acyl-carrier protein] <=> Acetoacetyl-[acp] + CoA + CO2 (R10707, EC 2.3.1.180). Catalysed by 3-oxoacyl-[acyl-carrier-protein] synthase III: EcDH1_2556.

[Further reactions]
* Hexadecanoic acid => Palmitoyl-CoA. ATP + Hexadecanoic acid + CoA <=> AMP + Palmitoyl-CoA + Diphosphate (R01280, EC 6.2.1.3). Catalysed by long-chain-fatty-acid---CoA ligase: EcDH1_1838.
* Hexadecanoyl-[acp] => 3-Oxostearoyl-[acp]. Hexadecanoyl-[acp] + Malonyl-[acyl-carrier protein] <=> 3-Oxostearoyl-[acp] + Acyl-carrier protein + CO2 (R07762, EC 2.3.1.179, 2.3.1.41). Catalysed by 3-oxoacyl-[acyl-carrier-protein] synthase I: EcDH1_1333; 3-oxoacyl-[acyl-carrier-protein] synthase II: EcDH1_2552.
* 3-Oxostearoyl-[acp] => (3R)-3-Hydroxyoctadecanoyl-[acyl-carrier protein]. 3-Oxostearoyl-[acp] + NADPH + H+ <=> (3R)-3-Hydroxyoctadecanoyl-[acyl-carrier protein] + NADP+ (R07763, EC 1.1.1.100). Catalysed by 3-oxoacyl-[acyl-carrier protein] reductase: EcDH1_2554.
* (2E)-Octadecenoyl-[acp] => Octadecanoyl-[acyl-carrier protein]. (2E)-Octadecenoyl-[acp] + NADH + H+ <=> Octadecanoyl-[acyl-carrier protein] + NAD+ (R07765, EC 1.3.1.9). Catalysed by enoyl-[acyl-carrier protein] reductase I: EcDH1_2358.

[Modules complete in this genome]
* beta-Oxidation, acyl-CoA synthesis (M00086)
* Fatty acid biosynthesis, initiation (M00082)
* Fatty acid biosynthesis, elongation (M00083)
* beta-Oxidation (M00087)
